De Novo Triacylglycerol Biosynthesis TG(18:0/22:4(7Z,10Z,13Z,16Z)/18:0) (SMP0133259)

Organism: Mus musculus
Category: Metabolite Pathway / Metabolic

Summary:
A triglyceride (TG, triacylglycerol, TAG, or triacylglyceride) is an ester derived from glycerol and three fatty acids. Triglycerides are the main constituents of body fat in humans and other animals, as well as vegetable fat. They are also present in the blood to enable the bidirectional transference of adipose fat and blood glucose from the liver, and are a major component of human skin oils. (Wikipedia) De novo biosynthesis of triglycerides is also known as the phosphatidic acid pathway, and it is mainly associated with the liver and adipose tissue. All membrane-localized enzymes are coloured dark green in the image. First, dihydroxyacetone phosphate (or glycerone phosphate) from glycolysis is used by the cytosolic enzyme glycerol-3-phosphate dehydrogenase [NAD(+)] to synthesize sn-glycerol 3-phosphate. Second, the mitochondrial outer membrane enzyme glycerol-3-phosphate acyltransferase esterifies an acyl-group to the sn-1 position of sn-glycerol 3-phosphate to form 1-acyl-sn-glycerol 3-phosphate (lysophosphatidic acid or LPA). The next three steps are localized to the endoplasmic reticulum membrane. The enzyme 1-acyl-sn-glycerol-3-phosphate acyltransferase converts LPA into phosphatidic acid (1,2-diacyl-sn-glycerol 3-phosphate) by esterifying an acyl-group to the sn-2 position of the glycerol backbone. Next, magnesium-dependent phosphatidate phosphatase catalyzes the conversion of phosphatidic acid into diacylglycerol. Last, the enzyme diacylglycerol O-acyltransferase synthesizes triacylglycerol from diacylglycerol and a fatty acyl-CoA.

Reactions among these elements:
1. Dihydroxyacetone phosphate + NADH => Glycerol 3-phosphate + NAD; catalyst: Glycerol-3-phosphate dehydrogenase [NAD(+)], cytoplasmic (Gpd1)
2. Stearoyl-CoA + Glycerol 3-phosphate => Coenzyme A + LysoPA(18:0/0:0); catalyst: Glycerol-3-phosphate acyltransferase (Gpam), glycerol-3-phosphate acyltransferase
3. LysoPA(18:0/0:0) + Adrenoyl-CoA => Coenzyme A + PA(18:0/22:4(7Z,10Z,13Z,16Z)); catalyst: 1-Acyl-sn-glycerol-3-phosphate acyltransferase (Agpat2)
4. PA(18:0/22:4(7Z,10Z,13Z,16Z)) + Water => DG(18:0/22:4(7Z,10Z,13Z,16Z)/0:0) + Phosphate; catalyst: Phosphatidate phosphatase (Lpin1)
5. DG(18:0/22:4(7Z,10Z,13Z,16Z)/0:0) + Stearoyl-CoA => TG(18:0/22:4(7Z,10Z,13Z,16Z)/18:0) + Coenzyme A; catalyst: Diacylglycerol O-acyltransferase

Proteins:
Glycerol-3-phosphate dehydrogenase [NAD(+)], cytoplasmic (Gpd1, P13707)

Metabolites:
Adrenoyl-CoA; Coenzyme A; DG(18:0/22:4(7Z,10Z,13Z,16Z)/0:0); Dihydroxyacetone phosphate; Glycerol 3-phosphate; Hydrogen Ion; LysoPA(18:0/0:0); NAD; NADH; PA(18:0/22:4(7Z,10Z,13Z,16Z)); Phosphate; Stearoyl-CoA; TG(18:0/22:4(7Z,10Z,13Z,16Z)/18:0); Water

References:
PMID 3027100, PMID 3755721, PMID 3015943, PMID 1721057, PMID 16682971, PMID 16141072, PMID 9299423, PMID 14656967, PMID 15367102, PMID 11792863, PMID 11138012, PMID 9789033